Path2Models BMID000000140889: Xylene degradation
Organism: Bacillus tusciae (strain DSM 2912 / NBRC 15312 / T2)
9 reactions and 9 genes.
The model assigns no subsystems; reactions are grouped by the KEGG pathway of their KEGG reaction, so a group may be only a fragment of its pathway. Arrows are two-way because the pipeline did not curate directions.

1. 3-Methylcatechol:oxygen 2,3-oxidoreductase(decyclizing) (MNXR54912_i), EC 1.13.11.-, 1.13.11.2
   H(+) + 2-Hydroxy-6-keto-2,4-heptadienoate ⇌ 3-methylcatechol + dioxygen  (intracellular)
   Genes: Btus_0957 or Btus_2070
   KEGG R04089

2. R05247 (MNXR15981_i), EC 1.13.11.-, 1.14.12.-
   H(+) + NADH(2-) + dioxygen + p-cumate ⇌ cis-5,6-dihydroxy-4-isopropylcyclohexa-1,3-dienecarboxylate + NAD(+)  (intracellular)
   Genes: Btus_0578
   KEGG R05247

3. acetaldehyde:NAD+ oxidoreductase (CoA-acetylating) (MNXR353_i), EC 1.2.1.10
   H(+) + NADH(2-) + acetyl-CoA(4-) ⇌ CoA + acetaldehyde + NAD(+)  (intracellular)
   Genes: Btus_0968
   KEGG R00228

4. 4-hydroxy-2-oxopentanoate pyruvate-lyase (acetaldehyde-forming) (MNXR2997_i), EC 4.1.3.39
   pyruvate + acetaldehyde ⇌ 4-hydroxy-2-oxopentanoate  (intracellular)
   Genes: Btus_0969
   KEGG R00750

5. 2-hydroxy-5-methyl-cis,cis-muconic semialdehyde:NAD+ 6-oxidoreductase (MNXR55633_i), EC 1.2.1.32
   H2O + 2-Hydroxy-5-methyl-cis,cis-muconic semialdehyde + NAD(+) ⇌ H(+) + H(+) + NADH(2-) + 2-Hydroxy-5-methyl-cis,cis-muconate  (intracellular)
   Genes: Btus_0966
   KEGG R05353

6. 2-Hydroxy-5-methyl-cis,cis-muconate 2-Oxo-5-methyl-cis-muconate isomerase (MNXR30526_i), EC 5.3.2.-
   2-Hydroxy-5-methyl-cis,cis-muconate ⇌ 5-methyl-2-oxo-3-hexene-1,6-dioate  (intracellular)
   Genes: Btus_0971 or Btus_2073
   KEGG R05389

7. 2-Oxo-5-methyl-cis-muconate carboxy-lyase (MNXR54922_i), EC 4.1.1.77
   H(+) + 5-methyl-2-oxo-3-hexene-1,6-dioate ⇌ CO(2) + 2-Hydroxy-cis-hex-2,4-dienoate  (intracellular)
   Genes: Btus_0970
   KEGG R05374

8. 4-Methylcatechol:oxygen 2,3-oxidoreductase(decyclizing) (MNXR54920_i), EC 1.13.11.2
   H(+) + 2-Hydroxy-5-methyl-cis,cis-muconic semialdehyde ⇌ dioxygen + 4-methylcatechol  (intracellular)
   Genes: Btus_0957 or Btus_2070
   KEGG R05295

9. R05298 (MNXR2998_i), EC 4.1.3.-, 4.1.3.39
   pyruvate + propanal ⇌ 4-hydroxy-2-oxohexanoate  (intracellular)
   Genes: Btus_0969
   KEGG R05298